One subsystem of Path2Models BMID000000140403, a genome-scale metabolic model of Clostridium sp. BNL1100: 1 reaction and 5 genes.
The model assigns no subsystems; reactions are grouped by the KEGG pathway of their KEGG reaction, so a group may be only a fragment of its pathway. Arrows are two-way because the pipeline did not curate directions.

- H2O + palmitoyl-CoA <=> H(+) + palmitate + CoA in the intracellular. Palmitoyl-CoA hydrolase (EC 3.1.2.2, 3.1.2.22), encoded by Clo1100_0740 or Clo1100_1054 or Clo1100_3164 or Clo1100_3178 or Clo1100_3274.

Genes: Clo1100_0740, Clo1100_1054, Clo1100_3164, Clo1100_3178, Clo1100_3274

Subsystem: Fatty acid elongation